Nicotinate and nicotinamide metabolism in Lactobacillus delbrueckii subsp. lactis
Subsystem of Lactobacillus delbrueckii subsp. lactis strain KCTC 3035 (Tjmoutinho/Lactobacillus), a genome-scale metabolic model of Lactobacillus delbrueckii subsp. lactis. It holds 8 reactions and 7 genes.
The model file names no subsystems; reactions are grouped by the subsystem or pathway that their identifiers have in BiGG, VMH, KEGG or MetaCyc, so a group may be only a fragment of its pathway.

1. Nicotinamide amidohydrolase (rxn00938_c), EC 3.5.1.19, 3.5.1.4
   H2O + Nicotinamide -> NH3 + Niacin  (cytosol)
   Genes: 29397_._16_._peg_._1288

2. Nicotinate D-ribonucleotide:diphosphate phosphoribosyltransferase (rxn01265_c), EC 2.4.2.11
   PPi + Nicotinate ribonucleotide <-> PRPP + Niacin  (cytosol)
   Genes: 29397_._16_._peg_._1289

3. Nicotinate-nucleotide:pyrophosphate phosphoribosyltransferase (carboxylating) (rxn02402_c), EC 2.4.2.19
   H+ + PRPP + Quinolinate -> CO2 + PPi + Nicotinate ribonucleotide  (cytosol)
   Genes: 29397_._16_._peg_._1322

4. ATP:nicotinamide-nucleotide adenylyltransferase (rxn02155_c), EC 2.7.7.1, 2.7.7.18
   ATP + Nicotinate ribonucleotide <-> PPi + Deamido-NAD  (cytosol)
   Genes: 29397_._16_._peg_._243 or 29397_._16_._peg_._243

5. deamido-NAD+:ammonia ligase (AMP-forming) (rxn00138_c), EC 6.3.1.5, 6.3.5.1
   ATP + NH3 + Deamido-NAD -> NAD + PPi + AMP + 2 H+  (cytosol)
   Genes: 29397_._16_._peg_._1167

6. ATP:N-ribosylnicotinamide 5'-phosphotransferase (rxn01671_c), EC 2.7.1.22
   ATP + N-Ribosylnicotinamide <-> ADP + H+ + Nicotinamide ribonucleotide  (cytosol)
   Genes: 29397_._16_._peg_._396

7. ATP:nicotinamide-nucleotide adenylyltransferase (rxn00105_c), EC 2.7.7.1, 2.7.7.18
   ATP + Nicotinamide ribonucleotide <-> NAD + PPi  (cytosol)
   Genes: 29397_._16_._peg_._243

8. ATP:NAD+ 2'-phosphotransferase (rxn00077_c), EC 2.7.1.23
   ATP + NAD <-> NADP + ADP + H+  (cytosol)
   Genes: 29397_._16_._peg_._1054

Genes: 29397_._16_._peg_._1322, 29397_._16_._peg_._1288, 29397_._16_._peg_._243, 29397_._16_._peg_._1289, 29397_._16_._peg_._396, 29397_._16_._peg_._1054, 29397_._16_._peg_._1167